Microbial metabolism in diverse environments - Amycolatopsis sp. AA4 (part 2 of 3)
KEGG pathway amyc01120
Organism: Amycolatopsis sp. AA4 (Prokaryotes > Bacteria > Actinomycetota > Amycolatopsis)
Projected from a reference pathway through KEGG orthologs, so not all of it need apply to this organism.

[Further reactions]
- Acetyl-CoA <=> Malonyl-CoA. ATP + Acetyl-CoA + HCO3- <=> ADP + Orthophosphate + Malonyl-CoA (R00742, EC 6.4.1.2). Catalysed by acetyl-CoA carboxylase, biotin carboxylase subunit: CU254_12415; acetyl-CoA carboxylase biotin carboxyl carrier protein: CU254_12410, CU254_12905; acetyl-CoA/propionyl-CoA/long-chain acyl-CoA carboxylase, biotin carboxylase, biotin carboxyl carrier protein: CU254_03210; acetyl-CoA/propionyl-CoA carboxylase carboxyl transferase subunit: CU254_12900.
- 3-Hydroxypropionyl-CoA <=> Propenoyl-CoA. 3-Hydroxypropionyl-CoA <=> Propenoyl-CoA + H2O (R03045, EC 4.2.1.17). Catalysed by enoyl-CoA hydratase: CU254_01445, CU254_06505; 3-hydroxyacyl-CoA dehydrogenase / enoyl-CoA hydratase / 3-hydroxybutyryl-CoA epimerase: CU254_32090.
- Propenoyl-CoA <=> Propanoyl-CoA. Propanoyl-CoA + NADP+ <=> Propenoyl-CoA + NADPH + H+ (R00919, EC 1.3.1.-). Catalysed by acrylyl-CoA reductase (NADPH): CU254_15700.
- Propanoyl-CoA <=> (S)-Methylmalonyl-CoA. ATP + Propanoyl-CoA + HCO3- <=> ADP + Orthophosphate + (S)-Methylmalonyl-CoA (R01859, EC 6.4.1.3). Catalysed by acetyl-CoA/propionyl-CoA/long-chain acyl-CoA carboxylase, biotin carboxylase, biotin carboxyl carrier protein: CU254_03210; acetyl-CoA/propionyl-CoA carboxylase carboxyl transferase subunit: CU254_12900; propionyl-CoA/long-chain acyl-CoA carboxylase carboxyl transferase subunit: CU254_03270; acyl-CoA carboxylase epsilon subunit: CU254_03265.
- (S)-Methylmalonyl-CoA <=> (R)-Methylmalonyl-CoA. (R)-Methylmalonyl-CoA <=> (S)-Methylmalonyl-CoA (R02765, EC 5.1.99.1). Catalysed by methylmalonyl-CoA/ethylmalonyl-CoA epimerase: mce (CU254_06345).
- (R)-Methylmalonyl-CoA <=> Succinyl-CoA (R00833, EC 5.4.99.2). Catalysed by methylmalonyl-CoA mutase: CU254_03120, CU254_03125.
- (3S)-Citramalyl-CoA <=> Acetyl-CoA + Pyruvate (R00237, EC 4.1.3.25). Catalysed by malyl-CoA/(S)-citramalyl-CoA lyase: CU254_39710.
- (2S)-Ethylmalonyl-CoA <=> (2R)-Ethylmalonyl-CoA (R09979, EC 5.1.99.1). Catalysed by methylmalonyl-CoA/ethylmalonyl-CoA epimerase: mce.
- (2R)-Ethylmalonyl-CoA <=> (2S)-Methylsuccinyl-CoA (R09292, EC 5.4.99.63). Catalysed by ethylmalonyl-CoA mutase: CU254_31230.
- Glycine <=> L-Serine. 5,10-Methylenetetrahydrofolate + Glycine + H2O <=> Tetrahydrofolate + L-Serine (R00945, EC 2.1.2.1). Catalysed by glycine hydroxymethyltransferase: CU254_07400, glyA (CU254_36440).
- Hydroxypyruvate <=> D-Glycerate. D-Glycerate + NAD+ <=> Hydroxypyruvate + NADH + H+ (R01388, EC 1.1.1.26). Catalysed by glyoxylate reductase: CU254_07535.
- D-Glycerate <=> 2-Phospho-D-glycerate. D-Glycerate + ATP <=> 2-Phospho-D-glycerate + ADP (R08572, EC 2.7.1.165). Catalysed by glycerate 2-kinase: CU254_07530, CU254_30620.
- 2-Phospho-D-glycerate <=> Phosphoenolpyruvate. 2-Phospho-D-glycerate <=> Phosphoenolpyruvate + H2O (R00658, EC 4.2.1.11). Catalysed by enolase 1/2/3: CU254_13725, CU254_33630.
- p-Tolualdehyde <=> Toluate. p-Tolualdehyde + NADP+ + H2O <=> Toluate + NADPH + H+ (R05289, EC 1.2.1.28). Catalysed by benzaldehyde dehydrogenase (NAD): CU254_21080, CU254_29335.
- 2-Methylbenzaldehyde <=> o-Toluate. 2-Methylbenzaldehyde + NADP+ + H2O <=> o-Toluate + NADPH + H+ (R05663, EC 1.2.1.28). Catalysed by benzaldehyde dehydrogenase (NAD): CU254_21080, CU254_29335.
- 3-Methylbenzaldehyde <=> m-Methylbenzoate. 3-Methylbenzaldehyde + NADP+ + H2O <=> m-Methylbenzoate + NADPH + H+ (R05664, EC 1.2.1.28). Catalysed by benzaldehyde dehydrogenase (NAD): CU254_21080, CU254_29335.
- 5,10-Methylenetetrahydromethanopterin <=> 5-Methyl-5,6,7,8-tetrahydromethanopterin. 5,10-Methylenetetrahydromethanopterin + Reduced coenzyme F420 <=> 5-Methyl-5,6,7,8-tetrahydromethanopterin + Coenzyme F420 (R04464, EC 1.5.98.2). Catalysed by 5,10-methylenetetrahydromethanopterin reductase: CU254_15235, CU254_17055.
- Acetate <=> Acetyl-CoA. ATP + Acetate + CoA <=> AMP + Diphosphate + Acetyl-CoA (R00235, EC 6.2.1.1). Catalysed by acetyl-CoA synthetase: CU254_14445, CU254_20275, acs (CU254_36680).
- 10-Formyltetrahydrofolate <=> 5,10-Methenyltetrahydrofolate. 5,10-Methenyltetrahydrofolate + H2O <=> 10-Formyltetrahydrofolate + H+ (R01655, EC 3.5.4.9). Catalysed by methylenetetrahydrofolate dehydrogenase (NADP+) / methenyltetrahydrofolate cyclohydrolase: CU254_02660.
- 5,10-Methenyltetrahydrofolate <=> 5,10-Methylenetetrahydrofolate. 5,10-Methylenetetrahydrofolate + NADP+ <=> 5,10-Methenyltetrahydrofolate + NADPH (R01220, EC 1.5.1.5). Catalysed by methylenetetrahydrofolate dehydrogenase (NADP+) / methenyltetrahydrofolate cyclohydrolase: CU254_02660.
- 5,10-Methylenetetrahydrofolate <=> 5-Methyltetrahydrofolate. 5-Methyltetrahydrofolate + NAD+ <=> 5,10-Methylenetetrahydrofolate + NADH + H+ (R07168, EC 1.5.1.54). Catalysed by methylenetetrahydrofolate reductase (NADH): CU254_09475.
- (2R)-O-Phospho-3-sulfolactate <=> (2R)-3-Sulfolactate. (2R)-O-Phospho-3-sulfolactate + H2O <=> (2R)-3-Sulfolactate + Orthophosphate (R05789, EC 3.1.3.71). Catalysed by 2-phosphosulfolactate phosphatase: CU254_27525.
- (2R)-3-Sulfolactate <=> 3-Sulfopyruvate. (2R)-3-Sulfolactate + NAD+ <=> 3-Sulfopyruvate + NADH + H+ (R07136, EC 1.1.1.37). Catalysed by malate dehydrogenase: CU254_19595.
- D-Galactonate <=> 2-Dehydro-3-deoxy-D-galactonate. D-Galactonate <=> 2-Dehydro-3-deoxy-D-galactonate + H2O (R03033, EC 4.2.1.6). Catalysed by galactonate dehydratase: CU254_37840.
- L-Ribulose 5-phosphate <=> D-Xylulose 5-phosphate (R05850, EC 5.1.3.4). Catalysed by L-ribulose-5-phosphate 4-epimerase: CU254_25435.
- 2-Dehydro-3-deoxy-D-gluconate <=> 2-Dehydro-3-deoxy-6-phospho-D-gluconate. ATP + 2-Dehydro-3-deoxy-D-gluconate <=> ADP + 2-Dehydro-3-deoxy-6-phospho-D-gluconate (R01541, EC 2.7.1.45). Catalysed by 2-dehydro-3-deoxygluconokinase: CU254_22555.
- 3-Oxopropanoate <=> Acetyl-CoA. 3-Oxopropanoate + CoA + NAD+ <=> Acetyl-CoA + CO2 + NADH + H+ (R00705, EC 1.2.1.18, 1.2.1.27). Catalysed by malonate-semialdehyde dehydrogenase (acetylating) / methylmalonate-semialdehyde dehydrogenase: mmsA (CU254_26530), mmsA (CU254_29410), mmsA (CU254_31735).
- 3-Oxopropanoate <=> Acetyl-CoA. 3-Oxopropanoate + CoA + NADP+ <=> Acetyl-CoA + CO2 + NADPH + H+ (R00706, EC 1.2.1.18). Catalysed by malonate-semialdehyde dehydrogenase (acetylating) / methylmalonate-semialdehyde dehydrogenase: mmsA.
- D-Fructose 6-phosphate <=> D-Fructose 1,6-bisphosphate. ATP + D-Fructose 6-phosphate <=> ADP + D-Fructose 1,6-bisphosphate (R00756, EC 2.7.1.11). Catalysed by ATP-dependent phosphofructokinase / diphosphate-dependent phosphofructokinase: CU254_10110.
- (Z)-But-2-ene-1,2,3-tricarboxylate <=> (2S,3R)-3-Hydroxybutane-1,2,3-tricarboxylate. (2S,3R)-3-Hydroxybutane-1,2,3-tricarboxylate <=> (Z)-But-2-ene-1,2,3-tricarboxylate + H2O (R04425, EC 4.2.1.99). Catalysed by aconitate hydratase A / 2-methylisocitrate dehydratase: acnA.
- Acetaldehyde <=> Acetate. Acetaldehyde + NAD+ + H2O <=> Acetate + NADH + H+ (R00710, EC 1.2.1.3). Catalysed by aldehyde dehydrogenase (NAD+): CU254_02975, CU254_22060.
- Acetate <=> Acetyl-CoA. ATP + Acetate + CoA <=> ADP + Acetyl-CoA + Orthophosphate (R00229, EC 6.2.1.13). Catalysed by acetate---CoA ligase (ADP-forming): CU254_20725.
- Acetaldehyde <=> Acetate. Acetaldehyde + NADP+ + H2O <=> Acetate + NADPH + H+ (R00711, EC 1.2.1.-). Catalysed by aldehyde dehydrogenase: CU254_33990.
- Glycolate <=> Glyoxylate. Glycolate + Oxygen <=> Glyoxylate + Hydrogen peroxide (R00475, EC 1.1.3.15). Catalysed by glycolate dehydrogenase FAD-linked subunit: CU254_08265, CU254_32055, CU254_38125.
- Glycolate <=> Glyoxylate. Glycolate + Acceptor <=> Glyoxylate + Reduced acceptor (R00476, EC 1.1.99.14). Catalysed by glycolate dehydrogenase FAD-linked subunit: CU254_08265, CU254_32055, CU254_38125.
- Glycolate <=> Glyoxylate. Glycolate + NAD+ <=> Glyoxylate + NADH + H+ (R00717, EC 1.1.1.26). Catalysed by glyoxylate reductase: CU254_07535.
- Succinate + 2-Hydroxy-2,4-pentadienoate <=> 2-Hydroxy-6-oxonona-2,4-diene-1,9-dioate. 2-Hydroxy-2,4-pentadienoate + Succinate <=> 2-Hydroxy-6-oxonona-2,4-diene-1,9-dioate + H2O (R02603, EC 3.7.1.14). Catalysed by 2-hydroxy-6-oxonona-2,4-dienedioate hydrolase: CU254_18690.
- Fumarate + Acetoacetate <=> 4-Fumarylacetoacetate. Acetoacetate + Fumarate <=> 4-Fumarylacetoacetate + H2O (R01364, EC 3.7.1.2). Catalysed by fumarylacetoacetase: fahA (CU254_24425), fahA (CU254_25085).
- (S)-Malate <=> Glyoxylate. (S)-Malate + CoA <=> Acetyl-CoA + H2O + Glyoxylate (R00472, EC 2.3.3.9). Catalysed by malate synthase: CU254_06655, aceB (CU254_07780).
- Pyruvate <=> Phosphoenolpyruvate. ATP + Pyruvate <=> ADP + Phosphoenolpyruvate (R00200, EC 2.7.1.40). Catalysed by pyruvate kinase: pyk (CU254_10160).
- Phosphoenolpyruvate <=> 3-Phosphonopyruvate (R00661, EC 5.4.2.9). Catalysed by phosphoenolpyruvate phosphomutase: CU254_05890.
- Phosphoenolpyruvate <=> Enolpyruvoyl-2-diphospho-5'-guanosine. Phosphoenolpyruvate + GTP <=> Enolpyruvoyl-2-diphospho-5'-guanosine + Diphosphate (R12646, EC 2.7.7.105). Catalysed by 2-phospho-L-lactate/phosphoenolpyruvate guanylyltransferase: cofC.
- Enolpyruvoyl-2-diphospho-5'-guanosine + 7,8-Didemethyl-8-hydroxy-5-deazariboflavin <=> Dehydro coenzyme F420-0. Enolpyruvoyl-2-diphospho-5'-guanosine + 7,8-Didemethyl-8-hydroxy-5-deazariboflavin <=> GMP + Dehydro coenzyme F420-0 (R12648, EC 2.7.8.28). Catalysed by LPPG:FO 2-phospho-L-lactate transferase: CU254_03585.
- Dehydro coenzyme F420-0 <=> Coenzyme F420-0. Coenzyme F420-0 + FMN <=> Dehydro coenzyme F420-0 + Reduced FMN (R12720, EC 1.3.8.17). Catalysed by dehydro coenzyme F420 reductase / coenzyme F420-0:L-glutamate ligase / coenzyme F420-1:gamma-L-glutamate ligase: CU254_03580.
- Pyruvate <=> Acetyl-CoA. Pyruvate + CoA + NAD+ <=> Acetyl-CoA + CO2 + NADH + H+ (R00209, EC 1.2.1.104). Catalysed by pyruvate dehydrogenase E1 component: aceE (CU254_08605), CU254_22050; dihydrolipoyl dehydrogenase: lpdA (CU254_08775), lpdA (CU254_28070); pyruvate dehydrogenase E2 component (dihydrolipoyllysine-residue acetyltransferase): sucB (CU254_08770).
- Pyruvate + Succinate semialdehyde <=> 2,4-Dihydroxyhept-2-enedioate. Succinate semialdehyde + Pyruvate <=> 2,4-Dihydroxyhept-2-enedioate (R01647, EC 4.1.2.52). Catalysed by 4-hydroxy-2-oxoheptanedioate aldolase: CU254_12790, CU254_18880.
- Succinate semialdehyde <=> Succinate. Succinate semialdehyde + NAD+ + H2O <=> Succinate + NADH + H+ (R00713, EC 1.2.1.16). Catalysed by succinate-semialdehyde dehydrogenase / glutarate-semialdehyde dehydrogenase: gabD2, CU254_14960, CU254_32040.
- Succinate semialdehyde <=> Succinate. Succinate semialdehyde + NADP+ + H2O <=> Succinate + NADPH + H+ (R00714, EC 1.2.1.16, 1.2.1.79). Catalysed by succinate-semialdehyde dehydrogenase / glutarate-semialdehyde dehydrogenase: gabD2, CU254_14960, CU254_32040.
- (S)-3-Hydroxybutanoyl-CoA <=> Acetoacetyl-CoA. (S)-3-Hydroxybutanoyl-CoA + NADP+ <=> Acetoacetyl-CoA + NADPH + H+ (R01976, EC 1.1.1.157). Catalysed by 3-hydroxybutyryl-CoA dehydrogenase: CU254_06565, CU254_11045, CU254_12890, CU254_13585, CU254_31155, CU254_37220, CU254_37590.
- 4-Methylcatechol <=> 3-Methyl-cis,cis-hexadienedioate. 4-Methylcatechol + Oxygen <=> 3-Methyl-cis,cis-hexadienedioate (R05299, EC 1.13.11.1). Catalysed by catechol 1,2-dioxygenase: catA.
- Oxaloacetate <=> Phosphoenolpyruvate. GTP + Oxaloacetate <=> GDP + Phosphoenolpyruvate + CO2 (R00431, EC 4.1.1.32). Catalysed by phosphoenolpyruvate carboxykinase (GTP): CU254_38775.
- Oxaloacetate <=> Phosphoenolpyruvate. ITP + Oxaloacetate <=> IDP + Phosphoenolpyruvate + CO2 (R00726, EC 4.1.1.32). Catalysed by phosphoenolpyruvate carboxykinase (GTP): CU254_38775.
- Adipate semialdehyde <=> Adipate. Adipate semialdehyde + NADP+ + H2O <=> Adipate + NADPH + H+ (R05099, EC 1.2.1.4). Catalysed by NADP-dependent aldehyde dehydrogenase: CU254_22190.
- Adipyl-CoA <=> 5-Carboxy-2-pentenoyl-CoA. Adipyl-CoA + FAD <=> 5-Carboxy-2-pentenoyl-CoA + FADH2 (R06943, EC 1.3.99.-). Catalysed by acyl-CoA dehydrogenase: CU254_18725.
- L-Glutamate <=> L-Glutamine. 2 L-Glutamate + NADP+ <=> L-Glutamine + 2-Oxoglutarate + NADPH + H+ (R00114, EC 1.4.1.13). Catalysed by glutamate synthase (NADPH) large chain: CU254_09395, CU254_28430; glutamate synthase (NADPH) small chain: gltD.
- L-Glutamate <=> 2-Oxoglutarate. L-Glutamate + NAD+ + H2O <=> 2-Oxoglutarate + Ammonia + NADH + H+ (R00243, EC 1.4.1.2, 1.4.1.3). Catalysed by glutamate dehydrogenase (NAD(P)+): CU254_17935; glutamate dehydrogenase: CU254_27615.
- 2-Oxoglutarate <=> Succinyl-CoA. 2-Oxoglutarate + CoA + NAD+ <=> Succinyl-CoA + CO2 + NADH + H+ (R08549, EC 1.2.1.105). Catalysed by dihydrolipoyl dehydrogenase: lpdA; multifunctional 2-oxoglutarate metabolism enzyme: kgd (CU254_32270).
- L-Glutamate <=> 4-Aminobutanoate. L-Glutamate <=> 4-Aminobutanoate + CO2 (R00261, EC 4.1.1.15). Catalysed by glutamate decarboxylase: CU254_36915.
- 4-Aminobutanoate <=> Succinate semialdehyde. 4-Aminobutanoate + 2-Oxoglutarate <=> Succinate semialdehyde + L-Glutamate (R01648, EC 2.6.1.19). Catalysed by 4-aminobutyrate aminotransferase: CU254_20655, CU254_32045, CU254_40230; 4-aminobutyrate aminotransferase / (S)-3-amino-2-methylpropionate transaminase / 5-aminovalerate transaminase: gabT.
- L-Glutamate <=> L-Glutamyl-tRNA(Glu). tRNA(Glu) + L-Glutamate + ATP <=> L-Glutamyl-tRNA(Glu) + Diphosphate + AMP (R05578, EC 6.1.1.17). Catalysed by glutamyl-tRNA synthetase: CU254_08090.
- L-Glutamyl-tRNA(Glu) <=> (S)-4-Amino-5-oxopentanoate. L-Glutamyl-tRNA(Glu) + NADPH + H+ <=> (S)-4-Amino-5-oxopentanoate + tRNA(Glu) + NADP+ (R04109, EC 1.2.1.70). Catalysed by glutamyl-tRNA reductase: CU254_01145.
- (S)-4-Amino-5-oxopentanoate <=> 5-Aminolevulinate. 5-Aminolevulinate <=> (S)-4-Amino-5-oxopentanoate (R02272, EC 5.4.3.8). Catalysed by glutamate-1-semialdehyde 2,1-aminomutase: hemL (CU254_01205), CU254_26125.
- 5-Aminolevulinate <=> Porphobilinogen. 2 5-Aminolevulinate <=> Porphobilinogen + 2 H2O (R00036, EC 4.2.1.24). Catalysed by porphobilinogen synthase: CU254_01160.
- Porphobilinogen <=> Hydroxymethylbilane. 4 Porphobilinogen + H2O <=> Hydroxymethylbilane + 4 Ammonia (R00084, EC 2.5.1.61). Catalysed by hydroxymethylbilane synthase: CU254_01150.
- Hydroxymethylbilane <=> Uroporphyrinogen III. Hydroxymethylbilane <=> Uroporphyrinogen III + H2O (R03165, EC 4.2.1.75). Catalysed by uroporphyrinogen-III synthase: CU254_04040, CU254_04070; uroporphyrinogen III methyltransferase / synthase: CU254_01155.
- Uroporphyrinogen III <=> Precorrin 2. 2 S-Adenosyl-L-methionine + Uroporphyrinogen III <=> 2 S-Adenosyl-L-homocysteine + Precorrin 2 (R03194, EC 2.1.1.107). Catalysed by uroporphyrin-III C-methyltransferase / precorrin-2 dehydrogenase / sirohydrochlorin ferrochelatase: cobA (CU254_20305); uroporphyrinogen III methyltransferase / synthase: CU254_01155.
- Precorrin 2 <=> Sirohydrochlorin. Precorrin 2 + NAD+ <=> Sirohydrochlorin + NADH + H+ (R03947, EC 1.3.1.76). Catalysed by uroporphyrin-III C-methyltransferase / precorrin-2 dehydrogenase / sirohydrochlorin ferrochelatase: cobA.
- Isocitrate <=> Glyoxylate. Isocitrate <=> Succinate + Glyoxylate (R00479, EC 4.1.3.1). Catalysed by isocitrate/methylisocitrate lyase: CU254_06650.
- 3-Phospho-D-glycerate <=> 3-Phosphonooxypyruvate. 3-Phospho-D-glycerate + NAD+ <=> 3-Phosphonooxypyruvate + NADH + H+ (R01513, EC 1.1.1.95). Catalysed by D-3-phosphoglycerate dehydrogenase / 2-oxoglutarate reductase: CU254_06920, CU254_36080.
- D-Fructose 6-phosphate <=> D-Fructose 1,6-bisphosphate. Diphosphate + D-Fructose 6-phosphate <=> Orthophosphate + D-Fructose 1,6-bisphosphate (R00764, EC 2.7.1.90). Catalysed by ATP-dependent phosphofructokinase / diphosphate-dependent phosphofructokinase: CU254_10110.
- D-Ribose 5-phosphate <=> 5-Phospho-alpha-D-ribose 1-diphosphate. ATP + D-Ribose 5-phosphate <=> AMP + 5-Phospho-alpha-D-ribose 1-diphosphate (R01049, EC 2.7.6.1). Catalysed by ribose-phosphate pyrophosphokinase: CU254_33805, CU254_39725.
- Hydrogen sulfide + O-Acetyl-L-serine <=> Acetate + L-Cysteine. O-Acetyl-L-serine + Hydrogen sulfide <=> L-Cysteine + Acetate (R00897, EC 2.5.1.47). Catalysed by cysteine synthase: CU254_01260, cysK (CU254_13205).
- L-Serine <=> 5,10-Methylenetetrahydromethanopterin. L-Serine + 5,6,7,8-Tetrahydromethanopterin <=> 5,10-Methylenetetrahydromethanopterin + Glycine + H2O (R09099, EC 2.1.2.1). Catalysed by glycine hydroxymethyltransferase: CU254_07400, glyA.
- 2-Phospho-D-glycerate <=> 3-Phospho-D-glycerate (R01518, EC 5.4.2.11). Catalysed by 2,3-bisphosphoglycerate-dependent phosphoglycerate mutase: CU254_01025.
- alpha-D-Glucose 6-phosphate <=> beta-D-Fructose 6-phosphate (R02740, EC 5.3.1.9). Catalysed by glucose-6-phosphate isomerase: CU254_11730.
- Toluate <=> cis-1,2-Dihydroxy-4-methylcyclohexa-3,5-diene-1-carboxylate. Toluate + Oxygen + NADPH + H+ <=> cis-1,2-Dihydroxy-4-methylcyclohexa-3,5-diene-1-carboxylate + NADP+ (R05291, EC 1.14.12.-). Catalysed by benzoate/toluate 1,2-dioxygenase subunit alpha: benA; benzoate/toluate 1,2-dioxygenase subunit beta: benB; benzoate/toluate 1,2-dioxygenase reductase component: CU254_24140.
- Homogentisate <=> 4-Maleylacetoacetate. Homogentisate + Oxygen <=> 4-Maleylacetoacetate (R02519, EC 1.13.11.5). Catalysed by homogentisate 1,2-dioxygenase: CU254_25075.
- 2,5-Dihydroxybenzoate <=> Maleylpyruvate. 2,5-Dihydroxybenzoate + Oxygen <=> Maleylpyruvate (R02656, EC 1.13.11.4). Catalysed by gentisate 1,2-dioxygenase: CU254_18645.
- Maleylpyruvate <=> 3-Fumarylpyruvate (R03868, EC 5.2.1.4). Catalysed by maleylpyruvate isomerase: CU254_02445, CU254_18635.
- 3-Fumarylpyruvate <=> Fumarate + Pyruvate. 3-Fumarylpyruvate + H2O <=> Fumarate + Pyruvate (R01085, EC 3.7.1.5). Catalysed by acylpyruvate hydrolase: CU254_18640.
- 4-Hydroxybenzoate <=> Phenol. 4-Hydroxybenzoate <=> Phenol + CO2 (R01238, EC 4.1.1.61). Catalysed by flavin prenyltransferase: CU254_23080.
- Phenol <=> Catechol. Phenol + Oxygen + NADPH + H+ <=> Catechol + NADP+ + H2O (R00815, EC 1.14.13.7). Catalysed by phenol 2-monooxygenase (NADPH): CU254_14910.
- 3,4-Dihydroxybenzoate <=> 3-Carboxy-cis,cis-muconate. 3,4-Dihydroxybenzoate + Oxygen <=> 3-Carboxy-cis,cis-muconate (R01631, EC 1.13.11.3). Catalysed by protocatechuate 3,4-dioxygenase, alpha subunit: pcaG (CU254_07560); protocatechuate 3,4-dioxygenase, beta subunit: CU254_07555.
- Formate <=> CO2. Formate + NAD+ <=> H+ + CO2 + NADH (R00519, EC 1.17.1.9). Catalysed by formate dehydrogenase major subunit: CU254_23615, CU254_23620; formate dehydrogenase iron-sulfur subunit: CU254_23610.
- 4-Hydroxybenzoate <=> 3,4-Dihydroxybenzoate. 4-Hydroxybenzoate + Oxygen + NADPH + H+ <=> 3,4-Dihydroxybenzoate + NADP+ + H2O (R01298, EC 1.14.13.2). Catalysed by p-hydroxybenzoate 3-monooxygenase: CU254_00715.
- Benzoyl-CoA <=> 2,3-Epoxy-2,3-dihydrobenzoyl-CoA. Benzoyl-CoA + NADPH + H+ + Oxygen <=> 2,3-Epoxy-2,3-dihydrobenzoyl-CoA + NADP+ + H2O (R09555, EC 1.14.13.208). Catalysed by benzoyl-CoA 2,3-epoxidase subunit B: boxB (CU254_35735).
- 3-Hydroxybenzoate <=> 2,5-Dihydroxybenzoate. 3-Hydroxybenzoate + Oxygen + NADH + H+ <=> 2,5-Dihydroxybenzoate + NAD+ + H2O (R02589, EC 1.14.13.24). Catalysed by 3-hydroxybenzoate 6-monooxygenase: CU254_18630.
- Benzoate <=> (1R,6S)-1,6-Dihydroxycyclohexa-2,4-diene-1-carboxylate. Benzoate + NADPH + H+ + Oxygen <=> (1R,6S)-1,6-Dihydroxycyclohexa-2,4-diene-1-carboxylate + NADP+ (R05622, EC 1.14.12.10). Catalysed by benzoate/toluate 1,2-dioxygenase subunit alpha: benA; benzoate/toluate 1,2-dioxygenase subunit beta: benB; benzoate/toluate 1,2-dioxygenase reductase component: CU254_24140.
- S-(Hydroxymethyl)glutathione <=> S-Formylglutathione. S-(Hydroxymethyl)glutathione + NAD+ <=> S-Formylglutathione + NADH + H+ (R06983, EC 1.1.1.284). Catalysed by S-(hydroxymethyl)glutathione dehydrogenase / alcohol dehydrogenase: CU254_22055.
- Toluene <=> 3-Cresol. Toluene + Oxygen + NADPH + H+ <=> 3-Cresol + NADP+ + H2O (R03562, EC 1.14.13.-). Catalysed by toluene monooxygenase system protein A: CU254_12375; toluene monooxygenase system protein B: CU254_12380; toluene monooxygenase system ferredoxin subunit: CU254_12400; toluene monooxygenase system protein D: CU254_12385; toluene monooxygenase system protein E: CU254_12390; toluene monooxygenase electron transfer component: CU254_12395.
- 3-Cresol <=> 2,3-Dihydroxytoluene. 3-Cresol + Oxygen + NADPH + H+ <=> 2,3-Dihydroxytoluene + NADP+ + H2O (R03566, EC 1.14.13.7). Catalysed by phenol 2-monooxygenase (NADPH): CU254_14910.
- 3-Hydroxybenzaldehyde <=> 3-Hydroxybenzoate. 3-Hydroxybenzaldehyde + NAD+ + H2O <=> 3-Hydroxybenzoate + NADH + H+ (R07667, EC 1.2.1.28). Catalysed by benzaldehyde dehydrogenase (NAD): CU254_21080, CU254_29335.
- Toluene <=> 4-Cresol. Toluene + NADH + H+ + Oxygen <=> 4-Cresol + NAD+ + H2O (R05666, EC 1.14.13.236). Catalysed by toluene monooxygenase system protein A: CU254_12375; toluene monooxygenase system protein B: CU254_12380; toluene monooxygenase system ferredoxin subunit: CU254_12400; toluene monooxygenase system protein D: CU254_12385; toluene monooxygenase system protein E: CU254_12390; toluene monooxygenase electron transfer component: CU254_12395.
- 4-Hydroxybenzaldehyde <=> 4-Hydroxybenzoate. 4-Hydroxybenzaldehyde + NAD+ + H2O <=> 4-Hydroxybenzoate + NADH + H+ (R01293, EC 1.2.1.28). Catalysed by benzaldehyde dehydrogenase (NAD): CU254_21080, CU254_29335.
- D-Gluconic acid <=> 6-Phospho-D-gluconate. ATP + D-Gluconic acid <=> ADP + 6-Phospho-D-gluconate (R01737, EC 2.7.1.12). Catalysed by gluconokinase: CU254_04225.
- L-Aspartate 4-semialdehyde <=> (2S,4S)-4-Hydroxy-2,3,4,5-tetrahydrodipicolinate. L-Aspartate 4-semialdehyde + Pyruvate <=> (2S,4S)-4-Hydroxy-2,3,4,5-tetrahydrodipicolinate + H2O (R10147, EC 4.3.3.7). Catalysed by 4-hydroxy-tetrahydrodipicolinate synthase: CU254_13455, dapA (CU254_24825), CU254_29615, CU254_37370.
- Ectoine <=> 5-Hydroxyectoine. Ectoine + 2-Oxoglutarate + Oxygen <=> 5-Hydroxyectoine + Succinate + CO2 (R08050, EC 1.14.11.55). Catalysed by ectoine hydroxylase: thpD (CU254_35655).
- 3-Hydroxypimeloyl-CoA <=> 3-Oxopimeloyl-CoA. 3-Hydroxypimeloyl-CoA + NAD+ <=> 3-Oxopimeloyl-CoA + NADH + H+ (R05305, EC 1.1.1.35). Catalysed by 3-hydroxyacyl-CoA dehydrogenase / enoyl-CoA hydratase / 3-hydroxybutyryl-CoA epimerase: CU254_32090.
- 3-Oxopimeloyl-CoA <=> Glutaryl-CoA. 3-Oxopimeloyl-CoA + CoA <=> Glutaryl-CoA + Acetyl-CoA (R05586, EC 2.3.1.16). Catalysed by acetyl-CoA acyltransferase: CU254_10550, CU254_23935, CU254_11035, CU254_17260.
- Xanthine <=> Urate. Xanthine + NAD+ + H2O <=> Urate + NADH + H+ (R02103, EC 1.17.1.4). Catalysed by xanthine dehydrogenase YagR molybdenum-binding subunit: CU254_04540, CU254_25785; xanthine dehydrogenase YagS FAD-binding subunit: CU254_04535, CU254_25790; xanthine dehydrogenase small subunit: CU254_12475; xanthine dehydrogenase large subunit: xdhB (CU254_12470); xanthine dehydrogenase YagT iron-sulfur-binding subunit: CU254_25795.
- Urate <=> 5-Hydroxyisourate. Urate + Oxygen + H2O <=> 5-Hydroxyisourate + Hydrogen peroxide (R02106, EC 1.7.3.3). Catalysed by urate oxidase: pucL (CU254_07830), pucL (CU254_30640).
- 5-Hydroxyisourate <=> 5-Hydroxy-2-oxo-4-ureido-2,5-dihydro-1H-imidazole-5-carboxylate. 5-Hydroxyisourate + H2O <=> 5-Hydroxy-2-oxo-4-ureido-2,5-dihydro-1H-imidazole-5-carboxylate (R06601, EC 3.5.2.17). Catalysed by 5-hydroxyisourate hydrolase: uraH (CU254_07835).
- 5-Hydroxy-2-oxo-4-ureido-2,5-dihydro-1H-imidazole-5-carboxylate <=> (S)-Allantoin. 5-Hydroxy-2-oxo-4-ureido-2,5-dihydro-1H-imidazole-5-carboxylate <=> (S)-Allantoin + CO2 (R06604, EC 4.1.1.97). Catalysed by 2-oxo-4-hydroxy-4-carboxy-5-ureidoimidazoline decarboxylase: uraD (CU254_07840).
- (S)-Allantoin <=> Allantoate. (S)-Allantoin + H2O <=> Allantoate (R02425, EC 3.5.2.5). Catalysed by allantoinase: allB (CU254_07850).
- Allantoate <=> (S)-Ureidoglycolate + Urea. Allantoate + H2O <=> (S)-Ureidoglycolate + Urea (R02422, EC 3.5.3.4). Catalysed by allantoicase: CU254_07855.
- Urea <=> HCO3- + Ammonia. Urea + 2 H2O <=> HCO3- + 2 Ammonia (R13420, EC 3.5.1.5). Catalysed by urease subunit alpha: CU254_35005; urease subunit beta: CU254_35010; urease subunit gamma: CU254_35015.
- Ammonia <=> L-Glutamine. ATP + L-Glutamate + Ammonia <=> ADP + Orthophosphate + L-Glutamine (R00253, EC 6.3.1.2). Catalysed by glutamine synthetase: glnA (CU254_04470), glnA (CU254_04735), CU254_07365, CU254_09355, CU254_10775.
- (S)-Allantoin <=> (R)(-)-Allantoin (R03925, EC 5.1.99.3). Catalysed by allantoin racemase: CU254_22360.
- 1,3,7-Trimethyluric acid <=> 3,6,8-Trimethylallantoin. 1,3,7-Trimethyluric acid + Oxygen + 2 H2O <=> 3,6,8-Trimethylallantoin + CO2 + Hydrogen peroxide (R07981, EC 1.7.3.3). Catalysed by urate oxidase: pucL.
- Acrylic acid <=> Propenoyl-CoA. Acetyl-CoA + Acrylic acid <=> Acetate + Propenoyl-CoA (R05509, EC 2.8.3.12). Catalysed by glutaconate CoA-transferase, subunit A: CU254_07540; glutaconate CoA-transferase, subunit B: CU254_07545.
- Acrylic acid <=> Acrylamide. Acrylic acid + Ammonia <=> Acrylamide + H2O (R05551, EC 3.5.1.4). Catalysed by amidase: CU254_00805, CU254_04475, CU254_12575, CU254_18375, CU254_18735, CU254_20420, CU254_20700, CU254_25755, amiE (CU254_27855), CU254_33115, CU254_33360.
- 3'-Phosphoadenylyl sulfate <=> Adenylyl sulfate. 3'-Phosphoadenylyl sulfate + H2O <=> Adenylyl sulfate + Orthophosphate (R00508, EC 3.1.3.7). Catalysed by bifunctional oligoribonuclease and PAP phosphatase NrnA: CU254_24955.
- O-Succinyl-L-homoserine + Hydrogen sulfide <=> L-Homocysteine + Succinate (R01288, EC 2.5.1.48). Catalysed by cystathionine gamma-synthase: CU254_33040, CU254_39630.
- 3-Oxoadipate <=> 2-Maleylacetate. 3-Oxoadipate + NAD+ <=> 2-Maleylacetate + NADH + H+ (R02988, EC 1.3.1.32). Catalysed by maleylacetate reductase: CU254_22225.
- 3-Oxoadipate <=> 2-Maleylacetate. 3-Oxoadipate + NADP+ <=> 2-Maleylacetate + NADPH + H+ (R02989, EC 1.3.1.32). Catalysed by maleylacetate reductase: CU254_22225.
- Anthranilate <=> Anthraniloyl-CoA. ATP + Anthranilate + CoA <=> AMP + Diphosphate + Anthraniloyl-CoA (R00982, EC 6.2.1.32). Catalysed by 2-aminobenzoate-CoA ligase: CU254_13360.
- Anthraniloyl-CoA <=> 2-Amino-5-oxocyclohex-1-enecarbonyl-CoA. Anthraniloyl-CoA + Oxygen + 2 NADH + 2 H+ <=> 2-Amino-5-oxocyclohex-1-enecarbonyl-CoA + H2O + 2 NAD+ (R03998, EC 1.14.13.40). Catalysed by anthraniloyl-CoA monooxygenase: CU254_34630.
- Anthraniloyl-CoA <=> 2-Amino-5-oxocyclohex-1-enecarbonyl-CoA. Anthraniloyl-CoA + Oxygen + 2 NADPH + 2 H+ <=> 2-Amino-5-oxocyclohex-1-enecarbonyl-CoA + H2O + 2 NADP+ (R03999, EC 1.14.13.40). Catalysed by anthraniloyl-CoA monooxygenase: CU254_34630.
- Thiosulfate <=> Sulfite. Thiosulfate + Cyanide ion <=> Sulfite + Thiocyanate (R01931, EC 2.8.1.1). Catalysed by thiosulfate/3-mercaptopyruvate sulfurtransferase: CU254_09885, CU254_37520.
- Parapyruvate <=> Pyruvate. Parapyruvate <=> 2 Pyruvate (R00008, EC 4.1.3.17). Catalysed by 4-hydroxy-4-methyl-2-oxoglutarate aldolase: CU254_21845, CU254_29305.
- D-Glucose 1-phosphate <=> UDP-glucose. UTP + D-Glucose 1-phosphate <=> Diphosphate + UDP-glucose (R00289, EC 2.7.7.9). Catalysed by UTP--glucose-1-phosphate uridylyltransferase: CU254_34185.
- UDP-glucose <=> UDP-glucuronate. UDP-glucose + H2O + 2 NAD+ <=> UDP-glucuronate + 2 NADH + 2 H+ (R00286, EC 1.1.1.22). Catalysed by UDPglucose 6-dehydrogenase: CU254_01495, CU254_15865, CU254_39855.
- 4-Carboxy-4-hydroxy-2-oxoadipate <=> Pyruvate + Oxaloacetate. 4-Carboxy-4-hydroxy-2-oxoadipate <=> Oxaloacetate + Pyruvate (R00350, EC 4.1.3.17). Catalysed by 4-hydroxy-4-methyl-2-oxoglutarate aldolase: CU254_21845, CU254_29305.
- O-Phospho-L-serine <=> L-Serine. O-Phospho-L-serine + H2O <=> L-Serine + Orthophosphate (R00582, EC 3.1.3.3). Catalysed by phosphoserine phosphatase: serB (CU254_31095).
- Ethanol <=> Acetaldehyde. Ethanol + NADP+ <=> Acetaldehyde + NADPH + H+ (R00746, EC 1.1.1.2). Catalysed by alcohol dehydrogenase (NADP+): CU254_00965.
- Ethanol <=> Acetaldehyde. Ethanol + NAD+ <=> Acetaldehyde + NADH + H+ (R00754, EC 1.1.1.1). Catalysed by S-(hydroxymethyl)glutathione dehydrogenase / alcohol dehydrogenase: CU254_22055.
- D-Fructose 1-phosphate <=> Glycerone phosphate. D-Fructose 1-phosphate <=> Glycerone phosphate + D-Glyceraldehyde (R02568, EC 4.1.2.13). Catalysed by fructose-bisphosphate aldolase, class II: CU254_16375, CU254_38050.
- alpha-D-Glucose <=> beta-D-Glucose (R01602, EC 5.1.3.3). Catalysed by aldose 1-epimerase: CU254_34905.
- beta-D-Glucose <=> beta-D-Glucose 6-phosphate. ATP + beta-D-Glucose <=> ADP + beta-D-Glucose 6-phosphate (R01600, EC 2.7.1.2). Catalysed by glucokinase: CU254_10050, CU254_30575.
- beta-D-Glucose <=> beta-D-Glucose 6-phosphate. Polyphosphate + beta-D-Glucose <=> Polyphosphate + beta-D-Glucose 6-phosphate (R02187, EC 2.7.1.63). Catalysed by polyphosphate glucokinase: CU254_10860.
- alpha-D-Glucose <=> alpha-D-Glucose 6-phosphate. ATP + alpha-D-Glucose <=> ADP + alpha-D-Glucose 6-phosphate (R01786, EC 2.7.1.2). Catalysed by glucokinase: CU254_10050, CU254_30575.
- alpha-D-Glucose <=> alpha-D-Glucose 6-phosphate. Polyphosphate + alpha-D-Glucose <=> Polyphosphate + alpha-D-Glucose 6-phosphate (R02189, EC 2.7.1.63). Catalysed by polyphosphate glucokinase: CU254_10860.
- Butanal <=> Butanoyl-CoA. Butanal + CoA + NAD+ <=> Butanoyl-CoA + NADH + H+ (R01172, EC 1.2.1.10). Catalysed by acetaldehyde dehydrogenase: CU254_20395.
- Butanoyl-CoA <=> Crotonoyl-CoA. Butanoyl-CoA + NADP+ <=> Crotonoyl-CoA + NADPH + H+ (R09738, EC 1.3.1.86). Catalysed by crotonyl-CoA reductase: ccrA (CU254_06330).
- myo-Inositol <=> 2,4,6/3,5-Pentahydroxycyclohexanone. myo-Inositol + NAD+ <=> 2,4,6/3,5-Pentahydroxycyclohexanone + NADH + H+ (R01183, EC 1.1.1.18). Catalysed by myo-inositol 2-dehydrogenase / D-chiro-inositol 1-dehydrogenase: CU254_07675.
- 2,4,6/3,5-Pentahydroxycyclohexanone <=> 3D-3,5/4-Trihydroxycyclohexane-1,2-dione. 2,4,6/3,5-Pentahydroxycyclohexanone <=> 3D-3,5/4-Trihydroxycyclohexane-1,2-dione + H2O (R02782, EC 4.2.1.44). Catalysed by inosose dehydratase: CU254_07665.
- 3D-3,5/4-Trihydroxycyclohexane-1,2-dione <=> 5-Deoxy-D-glucuronate. 3D-3,5/4-Trihydroxycyclohexane-1,2-dione + H2O <=> 5-Deoxy-D-glucuronate (R08603, EC 3.7.1.22). Catalysed by 3D-(3,5/4)-trihydroxycyclohexane-1,2-dione acylhydrolase (decyclizing): iolD (CU254_14570).
- 5-Deoxy-D-glucuronate <=> 2-Deoxy-5-keto-D-gluconic acid (R08503, EC 5.3.1.30). Catalysed by 5-deoxy-glucuronate isomerase: iolB (CU254_14575).
- 2-Deoxy-5-keto-D-gluconic acid <=> 2-Deoxy-5-keto-D-gluconic acid 6-phosphate. 2-Deoxy-5-keto-D-gluconic acid + ATP <=> 2-Deoxy-5-keto-D-gluconic acid 6-phosphate + ADP (R05661, EC 2.7.1.92). Catalysed by 5-dehydro-2-deoxygluconokinase: iolC (CU254_14585).
- Benzoyl phosphate <=> Benzoate. Benzoyl phosphate + H2O <=> Benzoate + Orthophosphate (R01421, EC 3.6.1.7). Catalysed by acylphosphatase: CU254_07735.
- Cholesterol <=> Cholest-4-en-3-one. Cholesterol + Oxygen <=> Cholest-4-en-3-one + Hydrogen peroxide (R01459, EC 1.1.3.6). Catalysed by cholesterol oxidase: CU254_02440, CU254_32335, CU254_33500.
- Cholest-4-en-3-one <=> Delta4-Dafachronic acid. Cholest-4-en-3-one + 6 Reduced ferredoxin + 6 H+ + 3 Oxygen <=> Delta4-Dafachronic acid + 6 Oxidized ferredoxin + 4 H2O (R11357, EC 1.14.15.29). Catalysed by cholest-4-en-3-one 26-monooxygenase: CU254_10555.
- Delta4-Dafachronic acid <=> (25S)-3-Oxocholest-4-en-26-oyl-CoA. ATP + Delta4-Dafachronic acid + CoA <=> AMP + Diphosphate + (25S)-3-Oxocholest-4-en-26-oyl-CoA (R10770, EC 6.2.1.42). Catalysed by 3-oxocholest-4-en-26-oate---CoA ligase: CU254_10595.
- (25S)-3-Oxocholest-4-en-26-oyl-CoA <=> 3-Oxocholest-4,24-dien-26-oyl-CoA. (25S)-3-Oxocholest-4-en-26-oyl-CoA + Acceptor <=> 3-Oxocholest-4,24-dien-26-oyl-CoA + Reduced acceptor (R13463, EC 1.3.99.-). Catalysed by 3-oxocholest-4-en-26-oyl-CoA dehydrogenase alpha subunit: CU254_09910; 3-oxocholest-4-en-26-oyl-CoA dehydrogenase beta subunit: CU254_09905.
